One subsystem of Model Exported from COBRA Toolbox (hongzhonglu/yeast_GEM_multi_omics_analysis), a genome-scale metabolic model of Saccharomyces cerevisiae S288C: 101 reactions and 23 genes.

- 2-oxoadipic acid (s_0177) + 2-oxoglutarate (s_0180) <=> 2-oxoadipic acid (s_0176) + 2-oxoglutarate (s_0182) in the cytoplasm. 2-oxoadipate and 2-oxoglutarate transport, encoded by ODC2 or ODC1.
- 2-oxoglutarate (s_0180) + citrate (s_0524) <=> 2-oxoglutarate (s_0182) + citrate (s_0522) in the cytoplasm. AKG transporter, mitochonrial, encoded by YHM2.
- (S)-malate (s_0068) + citrate (s_0522) <=> (S)-malate (s_0066) + citrate (s_0524) in the cytoplasm. citrate transport, encoded by CTP1.
- citrate (s_0522) + phosphoenolpyruvate (s_1361) <=> citrate (s_0524) + phosphoenolpyruvate (s_1360) in the cytoplasm. citrate transport, encoded by CTP1.
- 3-hexaprenyl-4,5-dihydroxybenzoic acid (s_0212) <=> 3-hexaprenyl-4,5-dihydroxybenzoic acid (s_0213) in the cytoplasm. 3-hexaprenyl-4,5-dihydroxybenzoate transport, no gene assigned.
- ADP (s_0394) + ATP (s_0437) <=> ADP (s_0397) + ATP (s_0434) in the cytoplasm. ADP/ATP transporter, encoded by PET9 or AAC3 or AAC1.
- CoA (s_0529) => CoA (s_0532) in the cytoplasm. coenzyme A transport, encoded by LEU5.
- (R)-lactate (s_0025) + H+ (s_0794) => (R)-lactate (s_0027) + H+ (s_0799) in the cytoplasm. D-lactate transport, no gene assigned.
- (R)-lactate (s_0025) + pyruvate (s_1401) <=> (R)-lactate (s_0027) + pyruvate (s_1399) in the cytoplasm. D-lactate/pyruvate antiport, no gene assigned.
- GDP (s_0741) + GTP (s_0785) + H+ (s_0794) => GDP (s_0739) + GTP (s_0786) + H+ (s_0799) in the cytoplasm. GTP/GDP translocase, encoded by GGC1.
- iron(2+) (s_0924) => iron(2+) (s_0926) in the cytoplasm. iron (II) transport, encoded by MRS3 or MRS4.
- isopentenyl diphosphate (s_0943) <=> isopentenyl diphosphate (s_0945) in the cytoplasm. isopentenyl diphosphate transport, no gene assigned.
- L-glutamate (s_0991) => L-glutamate (s_0993) in the cytoplasm. L-glutamate transport, encoded by AGC1.
- H+ (s_0794) + ornithine (s_1268) => H+ (s_0799) + ornithine (s_1266) in the cytoplasm. ornithine transport, encoded by ORT1.
- pentaprenyl diphosphate (s_1311) <=> pentaprenyl diphosphate (s_1313) in the cytoplasm. pentaprenyl diphosphate transport, no gene assigned.
- H+ (s_0794) + phosphate (s_1322) => H+ (s_0799) + phosphate (s_1326) in the cytoplasm. phosphate transport, encoded by PIC2 or MIR1.
- fumarate (s_0727) + succinate (s_1458) => fumarate (s_0725) + succinate (s_1460) in the cytoplasm. succinate-fumarate transport, encoded by SFC1.
- 7-phospho-2-dehydro-3-deoxy-D-arabino-heptonic acid (s_0349) <=> 7-phospho-2-dehydro-3-deoxy-D-arabino-heptonic acid (s_0350) in the cytoplasm. 2-dehydro-3-deoxy-D-arabino-heptonate7-phohsphate transport, no gene assigned.
- 2-dehydropantoate (s_0149) <=> 2-dehydropantoate (s_0150) in the cytoplasm. 2-dehydropantoate transport, no gene assigned.
- 2-isopropylmalate (s_0162) <=> 2-isopropylmalate (s_0164) in the cytoplasm. 2-isopropylmalate transport, encoded by OAC1.
- 2-methylbutanol (s_0169) <=> 2-methylbutanol (s_0171) in the cytoplasm. 2-methyl-1-butanol transport, no gene assigned.
- 2-methylbutanal (s_0166) <=> 2-methylbutanal (s_0168) in the cytoplasm. 2-methylbutanal transport, no gene assigned.
- isobutyraldehyde (s_0937) <=> isobutyraldehyde (s_0939) in the cytoplasm. 2-methylpropanal transport, no gene assigned.
- 2-oxobutanoate (s_0178) <=> 2-oxobutanoate (s_0179) in the cytoplasm. 2-oxobutanoate transporter, encoded by AQR1 or JEN1.
- 2-phenylethanol (s_0187) <=> 2-phenylethanol (s_0185) in the cytoplasm. 2-phenylethanol transport, no gene assigned.
- (2S)-2-isopropyl-3-oxosuccinate (s_0010) <=> (2S)-2-isopropyl-3-oxosuccinate (s_0011) in the cytoplasm. 3-carboxy-4-methyl-2-oxopentanoate transport, no gene assigned.
- (S)-3-methyl-2-oxopentanoate (s_0056) <=> (S)-3-methyl-2-oxopentanoate (s_0060) in the cytoplasm. 3-methyl-2-oxopentanoate transport, no gene assigned.
- 3-methylbutanal (s_0234) <=> 3-methylbutanal (s_0236) in the cytoplasm. 3-methylbutanal transport, no gene assigned. MetaNetX ID curated (PR #220)
- 3-hexaprenyl-4-hydroxybenzoic acid (s_0215) <=> 3-hexaprenyl-4-hydroxybenzoic acid (s_0216) in the cytoplasm. 3-octaprenyl-4-hydroxybenzoate transport, no gene assigned.
- 4-aminobenzoate (s_0271) <=> 4-aminobenzoate (s_0273) in the cytoplasm. 4-aminobenzoate transport, no gene assigned.
- 4-aminobutanal (s_0274) <=> 4-aminobutanal (s_0275) in the cytoplasm. 4-aminobutanal transport, no gene assigned.
- gamma-aminobutyrate (s_0734) <=> gamma-aminobutyrate (s_0738) in the cytoplasm. 4-aminobutyrate transport, no gene assigned.
- 4-hydroxy-2-oxoglutarate (s_0282) <=> 4-hydroxy-2-oxoglutarate (s_0283) in the cytoplasm. 4-hydroxy-2-oxoglutarate transport, no gene assigned.
- 4-hydroxybenzoate (s_0286) <=> 4-hydroxybenzoate (s_0287) in the cytoplasm. 4-hydroxybenzoate transport, no gene assigned.
- 5-aminolevulinate (s_0315) <=> 5-aminolevulinate (s_0317) in the cytoplasm. 5-aminolevulinate transport, no gene assigned.
- acetaldehyde (s_0361) <=> acetaldehyde (s_0359) in the cytoplasm. acetaldehyde transport, no gene assigned.
- adenine (s_0383) <=> adenine (s_0385) in the cytoplasm. adenine transport, no gene assigned.
- CO2 (s_0456) <=> CO2 (s_0460) in the cytoplasm. CO2 transport, no gene assigned.
- D-erythrose 4-phosphate (s_0551) <=> D-erythrose 4-phosphate (s_0552) in the cytoplasm. D-erythrose 4-phosphate transport, no gene assigned.
- 7,8-dihydroneopterin (s_0343) <=> 7,8-dihydroneopterin (s_0344) in the cytoplasm. dhnpt transport, no gene assigned.
- dihydrofolic acid (s_0625) <=> dihydrofolic acid (s_0626) in the cytoplasm. dihydrofolate transport, no gene assigned.
- 7,8-dihydropteroate (s_0347) <=> 7,8-dihydropteroate (s_0348) in the cytoplasm. dihydropteroate transport, no gene assigned. MetaNetX ID curated (PR #220)
- dihydroxyacetone phosphate (s_0632) <=> dihydroxyacetone phosphate (s_0629) in the cytoplasm. dihydroxyacetone phosphate transport, no gene assigned.
- ethanol (s_0680) <=> ethanol (s_0682) in the cytoplasm. ethanol transport, mitochondrial, no gene assigned.
- farnesyl diphosphate (s_0190) <=> farnesyl diphosphate (s_0191) in the cytoplasm. farnesyl diphosphate transport, no gene assigned.
- formate (s_0724) => formate (s_0722) in the cytoplasm. formate transport, no gene assigned.
- glycerol 3-phosphate (s_0767) <=> glycerol 3-phosphate (s_0770) in the cytoplasm. glycerol-3-phosphate shuttle, no gene assigned.
- L-glycine (s_1003) <=> L-glycine (s_1005) in the cytoplasm. glycine transport, encoded by YMC1.
- glycolaldehyde (s_0775) <=> glycolaldehyde (s_0777) in the cytoplasm. glycoaldehyde transport, no gene assigned.
- guanine (s_0787) <=> guanine (s_0789) in the cytoplasm. guanine transport, no gene assigned.
- guanosine (s_0790) => guanosine (s_0792) in the cytoplasm. guanosine transport, no gene assigned.
- 3-hydroxy-3-methylglutaryl-CoA (s_0218) <=> 3-hydroxy-3-methylglutaryl-CoA (s_0221) in the cytoplasm. hydroxymethylglutaryl-CoA transport, no gene assigned.
- indol-3-ylacetaldehyde (s_0850) <=> indol-3-ylacetaldehyde (s_0852) in the cytoplasm. indole-3-acetaldehyde transport, no gene assigned.
- indole-3-acetate (s_0853) <=> indole-3-acetate (s_0854) in the cytoplasm. indole-3-acetate transport, no gene assigned.
- isoamylol (s_0929) <=> isoamylol (s_0931) in the cytoplasm. isoamyl alcohol transport, no gene assigned.
- isobutanol (s_0932) <=> isobutanol (s_0934) in the cytoplasm. isobutyl alcohol transport, no gene assigned.
- L-alanine (s_0957) => L-alanine (s_0955) in the cytoplasm. L-alanine transport, no gene assigned.
- erythro-4-hydroxy-L-glutamic acid (s_0677) <=> erythro-4-hydroxy-L-glutamic acid (s_0678) in the cytoplasm. L-erythro-4-hydroxyglutamate transport, no gene assigned.
- L-isoleucine (s_1018) => L-isoleucine (s_1016) in the cytoplasm. L-isoleucine transport, no gene assigned.
- L-proline (s_1035) <=> L-proline (s_1037) in the cytoplasm. L-proline transport, no gene assigned.
- ammonium (s_0419) <=> ammonium (s_0421) in the cytoplasm. NH3 transport, no gene assigned.
- oxygen (s_1275) <=> oxygen (s_1278) in the cytoplasm. O2 transport, no gene assigned.
- pantetheine 4'-phosphate (s_1307) <=> pantetheine 4'-phosphate (s_1308) in the cytoplasm. panthetheine 4'-phosphate transport, no gene assigned.
- phenylacetaldehyde (s_1318) <=> phenylacetaldehyde (s_1320) in the cytoplasm. phenylacetaldehyde transport, no gene assigned.
- L-phenylalanine (s_1032) => L-phenylalanine (s_1034) in the cytoplasm. phenylalanine transport, no gene assigned.
- protoporphyrinogen (s_1384) <=> protoporphyrinogen (s_1385) in the cytoplasm. protoporphyrinogen IX transport, no gene assigned.
- PRPP (s_1386) <=> PRPP (s_1387) in the cytoplasm. PRPP transport, no gene assigned.
- diphosphate (s_0633) <=> diphosphate (s_0636) in the cytoplasm. pyrophosphate transport, no gene assigned.
- quinolinate (s_1403) <=> quinolinate (s_1404) in the cytoplasm. quinolinate transport, no gene assigned.
- riboflavin (s_1405) => riboflavin (s_1407) in the cytoplasm. riboflavin transport, no gene assigned.
- S-adenosyl-L-homocysteine (s_1413) <=> S-adenosyl-L-homocysteine (s_1415) in the cytoplasm. S-adenosyl-L-homocysteine transport, no gene assigned.
- L-serine (s_1039) <=> L-serine (s_1042) in the cytoplasm. serine transport, encoded by GNP1.
- L-tryptophan (s_1048) => L-tryptophan (s_1050) in the cytoplasm. tryptophan transport, no gene assigned.
- tryptophol (s_1529) <=> tryptophol (s_1531) in the cytoplasm. tryptophol transport, no gene assigned.
- L-tyrosine (s_1051) => L-tyrosine (s_1053) in the cytoplasm. tyrosine transport, no gene assigned.
- L-valine (s_1056) <=> L-valine (s_1058) in the cytoplasm. valine transport, no gene assigned.
- H2O (s_0803) <=> H2O (s_0807) in the cytoplasm. water diffusion, no gene assigned.
- H+ (s_0794) => H+ (s_0799) in the cytoplasm. proton leak, no gene assigned.
- heme a (s_0811) <=> heme a (s_3714) in the cytoplasm. heme a transport, no gene assigned.
- Mg(2+) (s_4013) <=> Mg(2+) (s_4014) in the cytoplasm. Magnesium transporter MRS2, mitochondrial (RNA-splicing protein MRS2), encoded by MRS2 or MFM1. added after new annotation (PR #142)
- N-acetyl-L-glutamate (s_4173) <=> N-acetyl-L-glutamate (s_1192) in the cytoplasm. N-acetyl-L-glutamate transport, no gene assigned. added after the Biolog update (PR #149); N-acetyl-L-glutamate_N Source
- H+ (s_0794) + nicotinate (s_1219) <=> H+ (s_0799) + nicotinate (s_1221) in the cytoplasm. nicotinate transport, no gene assigned.
- ATP + H2O + propionyl-CoA => ADP + H+ + phosphate + propionyl-CoA in the cytoplasm. propionyl-CoA transport, no gene assigned. added after Gapfilling (PR #185); unknown transporter
- oleate (s_1260) <=> oleate (s_3677) in the cytoplasm. oleate transport, no gene assigned.
- L-glutamine (s_0999) <=> L-glutamine (s_3755) in the cytoplasm. L-glutamine transport, no gene assigned.
- O-acetyl-L-serine (s_1234) <=> O-acetyl-L-serine (s_3905) in the cytoplasm. O-acetyl-L-serine transport, no gene assigned.
- hydrogen sulfide (s_0841) <=> hydrogen sulfide (s_3906) in the cytoplasm. hydrogen sulfide transport, no gene assigned.
- H+ (s_0794) + L-cysteinylglycine (s_0983) <=> H+ (s_0799) + L-cysteinylglycine (s_3925) in the cytoplasm. L-cysteinylglycine transport, no gene assigned.
- thiosulfate (s_4113) <=> thiosulfate (s_4010) in the cytoplasm. thiosulfate transport, no gene assigned.
- sulphite (s_1469) <=> sulphite (s_4011) in the cytoplasm. sulphite transport, no gene assigned.
- ethyl hexanoate (s_4212) <=> ethyl hexanoate (s_4221) in the cytoplasm. ethyl hexanoate transport, mitochondrial, no gene assigned. added for FA ester pathways (PR #190)
- ethyl octanoate (s_4214) <=> ethyl octanoate (s_4222) in the cytoplasm. ethyl octanoate transport, mitochondrial, no gene assigned. added for FA ester pathways (PR #190)
- ethyl butanoate (s_4216) <=> ethyl butanoate (s_4223) in the cytoplasm. ethyl butanoate transport, mitochondrial, no gene assigned. added for FA ester pathways (PR #190)
- hexyl acetate (s_4218) => hexyl acetate (s_4224) in the cytoplasm. hexyl acetate transport, mitochondrial, no gene assigned. added for FA ester pathways (PR #190)
- ethyl decanoate (s_4220) => ethyl decanoate (s_4225) in the cytoplasm. ethyl decanoate transport, mitochondrial, no gene assigned. added for FA ester pathways (PR #190)
- ethyl acetate (s_4231) => ethyl acetate (s_0685) in the cytoplasm. ethyl acetate transport, mitochondrial, no gene assigned. added for FA ester pathways (PR #190)
- propanol (s_4235) <=> propanol (s_4233) in the cytoplasm. 1-propyl alcohol transport, mitochondrial, no gene assigned. added for FA ester pathways (PR #190)
- methionol (s_4241) <=> methionol (s_4239) in the cytoplasm. methionol transport, mitochondrial, no gene assigned. added for FA ester pathways (PR #190)
- tyrosol (s_4247) <=> tyrosol (s_4245) in the cytoplasm. tyrosol transport, mitochondrial, no gene assigned. added for FA ester pathways (PR #190)
- ethyl propionate (s_4253) <=> ethyl propionate (s_4261) in the cytoplasm. ethyl propionate transport, mitochondrial, no gene assigned. added for FA ester pathways (PR #190)
- H+ (s_0794) + polyphosphate (s_4018) <=> H+ (s_0799) + polyphosphate (s_4291) in the cytoplasm. polyphosphate transport, c-m, no gene assigned. Volatile esters and polyphosphate curation (PR #337)

Genes: ODC2, ODC1, PET9, AAC3, AAC1, YHM2, CTP1, LEU5, GGC1, MRS3, MRS4, AGC1, ORT1, PIC2, MIR1, SFC1, OAC1, AQR1, JEN1, YMC1, GNP1, MRS2, MFM1

Subsystem: Transport [c, m]